# Cobalamin transport and metabolism - Xanthomonas campestris pv. raphani
KEGG pathway xcp04980
Organism: Xanthomonas campestris pv. raphani (Prokaryotes > Bacteria > other Gammaproteobacteria > Xanthomonas)
Derived from the reference map by orthology, which does not show that the pathway is active here.
Class: Organismal Systems > Digestive system

## Interactions and regulation (reference wiring, genes placed by orthology)
XCR_0976 [MMAB] activates Cob(II)alamin by binding.

## Genes
XCR_0976: ATP:cob(I)alamin adenosyltransferase, putative [K00798; EC 2.5.1.17]
metH (XCR_1779): methionine synthase [K00548; EC 2.1.1.13]
XCR_1780: methionine synthase [K00548; EC 2.1.1.13]
